Folate biosynthesis in Weissella koreensis KACC 15510
Subsystem of KBase model GCF_000219805.1, a genome-scale metabolic model of Weissella koreensis KACC 15510. It holds 5 reactions and 2 genes.
The model file names no subsystems; reactions are grouped by the subsystem or pathway that their identifiers have in BiGG, VMH, KEGG or MetaCyc, so a group may be only a fragment of its pathway.

reaction | equation | compartment | EC | gene rule | PMID
Tetrahydrofolate:L-glutamate gamma-ligase (ADP-forming) | ATP + L-Glutamate + Tetrahydrofolate → ADP + Phosphate + H+ + THF-L-glutamate | cytosol | 6.3.2.17 | WKK_RS01575 and WKK_RS00610 | -
2-Amino-4-hydroxy-6-(erythro-1,2,3-trihydroxypropyl) dihydropteridine triphosphate phosphohydrolase (alkaline optimum) | 3 H2O + 7,8-Dihydroneopterin 3'-triphosphate → 3 Phosphate + 3 H+ + Dihydroneopterin | cytosol | 3.1.3.1 | - | -
2-amino-4-hydroxy-6-(D-erythro-1,2,3-trihydroxypropyl)-7,8-dihydropteridine glycolaldehyde-lyase | Dihydroneopterin → Glycolaldehyde + 6-hydroxymethyl dihydropterin | cytosol | 4.1.2.25 | - | -
2-amino-4-hydroxy-6-hydroxymethyl-7,8-dihydropteridine:4-aminobenzoate 2-amino-4-hydroxydihydropteridine-6-methenyltransferase | ABEE + 6-hydroxymethyl dihydropterin → H2O + Dihydropteroate | cytosol | 2.5.1.15 | - | -
7,8-dihydropteroate:L-glutamate ligase (ADP-forming) | ATP + L-Glutamate + Dihydropteroate → ADP + Phosphate + H+ + Dihydrofolate | cytosol | 6.3.2.12, 6.3.2.17 | WKK_RS01575 and WKK_RS00610 | -

Genes: WKK_RS01575, WKK_RS00610